# Cardiolipin Biosynthesis CL(20:2(11Z,14Z)/16:0/18:0/20:3(11Z,14Z,17Z)) (SMP0661193)

Organism: Rattus norvegicus
Category: Metabolite Pathway / Metabolic
Propagated by homology from SMP0220660

## Summary
Cardiolipin (CL) is an important component of the inner mitochondrial membrane where it constitutes about 20% of the total lipid composition. It is essential for the optimal function of numerous enzymes that are involved in mitochondrial energy metabolism (Wikipedia). Cardiolipin biosynthesis occurs mainly in the mitochondria, but there also exists an alternative synthesis route for CDP-diacylglycerol that takes place in the endoplasmic reticulum. This second route may supplement this pathway. All membrane-localized enzymes are coloured dark green in the image. First, dihydroxyacetone phosphate (or glycerone phosphate) from glycolysis is used by the cytosolic enzyme glycerol-3-phosphate dehydrogenase [NAD(+)] to synthesize sn-glycerol 3-phosphate. Second, the mitochondrial outer membrane enzyme glycerol-3-phosphate acyltransferase esterifies an acyl-group to the sn-1 position of sn-glycerol 3-phosphate to form 1-acyl-sn-glycerol 3-phosphate (lysophosphatidic acid or LPA). Third, the enzyme 1-acyl-sn-glycerol-3-phosphate acyltransferase converts LPA into phosphatidic acid (PA or 1,2-diacyl-sn-glycerol 3-phosphate) by esterifying an acyl-group to the sn-2 position of the glycerol backbone. PA is then transferred to the inner mitochondrial membrane to continue cardiolipin synthesis. Fourth, magnesium-dependent phosphatidate cytidylyltransferase catalyzes the conversion of PA into CDP-diacylglycerol. Fifth, CDP-diacylglycerol--glycerol-3-phosphate 3-phosphatidyltransferase synthesizes phosphatidylglycerophosphate (PGP). Sixth, phosphatidylglycerophosphatase and protein-tyrosine phosphatase dephosphorylates PGP to form phosphatidylglycerol (PG). Last, cardiolipin synthase catalyzes the synthesis of cardiolipin by transferring a phosphatidyl group from a second CDP-diacylglycerol to PG. It requires a divalent metal cation cofactor.

## References
PMID 15057822, PMID 22673903, PMID 15489334, PMID 15632090